AGORA2 Escherichia coli 2861200: Drug metabolism
Organism: Escherichia coli 2861200
183 reactions and 3 genes.

1. 1-hydroxy S-ibuprofen beta-glucuronidase (1HIBUP_S_GLCAASE)
   1-hydroxy S-ibuprofen-glucuronide + H2O → 1-hydroxy S-ibuprofen + D-glucuronate + H+  (cytosol)
   Genes: 1116023.3.1951_56.peg

2. 1-OH-midazolam-glucuronide beta-glucuronidase (1HMDGLUC_GLCAASE)
   1-OH-midazolam-glucuronide + H2O → 1-OH-midazolam + D-glucuronate  (cytosol)
   Genes: 1116023.3.1951_56.peg

3. 2-hydroxy-atorvastatin-acyl-glucuronide beta-glucuronidase (2HATVACIDGLUC_GLCAASE)
   2-hydroxy-atorvastatin-acyl-glucuronide + H2O → 2-hydroxy-atorvastatin-acid / ortho-hydroxy-atorvastatin acid + D-glucuronate + H+  (cytosol)
   Genes: 1116023.3.1951_56.peg

4. 2-hydroxy-atorvastatin-lactone-glucuronide beta-glucuronidase (2HATVLACGLUC_GLCAASE)
   2-hydroxy-atorvastatin-lactone-glucuronide + H2O → 2-hydroxy-atorvastatin-lactone / ortho-hydroxy-atorvastatin lactone + D-glucuronate  (cytosol)
   Genes: 1116023.3.1951_56.peg

5. 2-hydroxy-S-ibuprofen beta-glucuronidase (2HIBUP_S_GLCAASE)
   2-hydroxy S-ibuprofen-glucuronide + H2O → 2-hydroxy-S-ibuprofen + D-glucuronate + H+  (cytosol)
   Genes: 1116023.3.1951_56.peg

6. 2-Hydroxy Carbamazepine Glucuronide beta-glucuronidase (2OH_CBZ_GLC_GLCAASE)
   2-Hydroxy Carbamazepine Glucuronide + H2O → 2-Hydroxycarbamazepine + D-glucuronate  (cytosol)
   Genes: 1116023.3.1951_56.peg

7. 2-Hydroxymetronidazole Glucuronide beta-glucuronidase (2OH_MTZ_GLC_GLCAASE)
   2-Hydroxymetronidazole Glucuronide + H2O → 2-Hydroxymetronidazole + D-glucuronate  (cytosol)
   Genes: 1116023.3.1951_56.peg

8. 3-hydroxy S-ibuprofen beta-glucuronidase (3HIBUP_S_GLCAASE)
   3-hydroxy S-ibuprofen-glucuronide + H2O → 3-hydroxy S-ibuprofen + D-glucuronate + H+  (cytosol)
   Genes: 1116023.3.1951_56.peg

9. 3-Hydroxy Carbamazepine Glucuronide beta-glucuronidase (3OH_CBZ_GLC_GLCAASE)
   3-Hydroxy Carbamazepine Glucuronide + H2O → 3-Hydroxycarbamazepine + D-glucuronate  (cytosol)
   Genes: 1116023.3.1951_56.peg

10. 3-Hydroxydesloratadine Glucuronide beta-glucuronidase (3OH_DLOR_GLC_GLCAASE)
   3-Hydroxydesloratadine Glucuronide + H2O → 3-Hydroxydesloratadine + D-glucuronate  (cytosol)
   Genes: 1116023.3.1951_56.peg

11. 3-Hydroxy N-Desethylamiodarone Glucuronide (3-Hydroxy_MDEA_Glc) (M15) beta-glucuronidase (3OH_MDEA_GLC_GLCAASE)
   3-Hydroxy N-Desethylamiodarone Glucuronide (3-Hydroxy_MDEA_Glc) (M15) + H2O → 3-Hydroxy N-Desethylamiodarone (3-Hydroxy_MDEA) (M8) + D-glucuronate  (cytosol)
   Genes: 1116023.3.1951_56.peg

12. 3-Hydroxymorphinan O-Glucuronide beta-glucuronidase (3OH_MXN_GLC_GLCAASE)
   3-Hydroxymorphinan O-Glucuronide + H2O → 3-Hydroxymorphinan + D-glucuronate  (cytosol)
   Genes: 1116023.3.1951_56.peg

13. 4-Dehydroxytempol 1-O-Glucuronide beta-glucuronidase (4DH_TPNO_1GLC_GLCAASE)
   4-Dehydroxytempol 1-O-Glucuronide + H2O → 4-Dehydroxytempol + D-glucuronate + H+  (cytosol)
   Genes: 1116023.3.1951_56.peg

14. 4-OH-midazolam-glucuronide beta-glucuronidase (4HMDGLUC_GLCAASE)
   4-OH-midazolam-glucuronide + H2O → 4-OH-midazolam + D-glucuronate  (cytosol)
   Genes: 1116023.3.1951_56.peg

15. 4-Hydroxydiclofenac Glucuronide beta-glucuronidase (4OH_DCF_GLC_GLCAASE)
   4-Hydroxydiclofenac Glucuronide + H2O → 4-Hydroxydiclofenac + D-glucuronate + H+  (cytosol)
   Genes: 1116023.3.1951_56.peg

16. 4-Hydroxybenzyl Ketoprofen Glucuronide beta-glucuronidase (4OH_KP_GLC_GLCAASE)
   4-Hydroxybenzyl Ketoprofen Glucuronide + H2O → 4-Hydroxybenzyl Ketoprofen + D-glucuronate + H+  (cytosol)
   Genes: 1116023.3.1951_56.peg

17. 4-Hydroxy Levamisole Glucuronide beta-glucuronidase (4OH_LEVOLE_GLC_GLCAASE)
   4-Hydroxy Levamisole Glucuronide + H2O → 4-Hydroxy Levamisole (M1) + D-glucuronate  (cytosol)
   Genes: 1116023.3.1951_56.peg

18. 4-Hydroxymethamphetamine Glucuronide beta-glucuronidase (4OH_METH_GLC_GLCAASE)
   4-Hydroxymethamphetamine Glucuronide + H2O → 4-Hydroxymethamphetamine + D-glucuronate + H+  (cytosol)
   Genes: 1116023.3.1951_56.peg

19. 4-Hydroxypropranolol Glucuronide beta-glucuronidase (4OH_PROPL_GLC_GLCAASE)
   4-Hydroxypropranolol Glucuronide + H2O → 4-Hydroxypropanolol + D-glucuronate  (cytosol)
   Genes: 1116023.3.1951_56.peg

20. 4-Hydroxy Triazolam Glucuronide beta-glucuronidase (4OH_TRZ_GLC_GLCAASE)
   4-Hydroxy Triazolam Glucuronide + H2O → 4-Hydroxytriazolam + D-glucuronate  (cytosol)
   Genes: 1116023.3.1951_56.peg

21. 4-Hydroxyvoriconazole Glucuronide beta-glucuronidase (4OH_VCZ_GLC_GLCAASE)
   4-Hydroxyvoriconazole Glucuronide + H2O → 4-Hydroxyvoriconazole + D-glucuronate + H+  (cytosol)
   Genes: 1116023.3.1951_56.peg

22. Dihydrouracil Dehydrogenase (NADP) (5,6-dihydro-fluorouracil) (56DFURADH)
   5,6-Dihydro-5-fluorouracil + NADP+ ⇌ 5-Fluorouracil + H+ + NADPH  (cytosol)
   Genes: 1116023.3.2589_36.peg

23. 5-hydroxy-fluvastatin-glucuronide beta-glucuronidase (5OHFVSGLU_GLCAASE)
   5-hydroxy-fluvastatin-glucuronide + H2O → 5-hydroxy-fluvastatin + D-glucuronate  (cytosol)
   Genes: 1116023.3.1951_56.peg

24. 5-Hydroxy-Sulfapyridine-O-Glucuronide beta-glucuronidase (5OH_SULFP_GLC_GLCAASE)
   5-Hydroxy-Sulfapyridine-O-Glucuronide + H2O → 5-Hydroxy-Sulfapyridine + D-glucuronate + H+  (cytosol)
   Genes: 1116023.3.1951_56.peg

25. 6-beta-OH-gliclazide-glucuronide beta-glucuronidase (6BHGLZGLC_GLCAASE)
   6-beta-OH-gliclazide-glucuronide + H2O → 6-beta-OH-gliclazide + D-glucuronate  (cytosol)
   Genes: 1116023.3.1951_56.peg

26. 6-hydroxy-fluvastatin-glucuronide beta-glucuronidase (6OHFVSGLU_GLCAASE)
   6-hydroxy-fluvastatin-glucuronide + H2O → 6-hydroxy-fluvastatin + D-glucuronate  (cytosol)
   Genes: 1116023.3.1951_56.peg

27. 7-beta-OH-gliclazide beta-glucuronidase (7BHGLZ_GLCAASE)
   7-beta-OH-gliclazide-glucuronide + H2O → 7-beta-OH-gliclazide + D-glucuronate  (cytosol)
   Genes: 1116023.3.1951_56.peg

28. 7-hydroxy-Efavirenz Glucuronide beta-glucuronidase (7OH_EFV_GLC_GLCAASE)
   7-hydroxy-Efavirenz Glucuronide + H2O → 7-hydroxy-Efavirenz + D-glucuronate + H+  (cytosol)
   Genes: 1116023.3.1951_56.peg

29. 8 14-Dihydroxyefavirenz Glucuronide beta-glucuronidase (814DIOH_EFV_GLC_GLCAASE)
   8,14-Dihydroxyefavirenz Glucuronide + H2O → 8,14-Dihydroxyefavirenz + D-glucuronate + H+  (cytosol)
   Genes: 1116023.3.1951_56.peg

30. 8-hydroxy-Efavirenz Glucuronide beta-glucuronidase (8OH_EFV_GLC_GLCAASE)
   8-hydroxy-Efavirenz Glucuronide + H2O → 8-hydroxy-Efavirenz + D-glucuronate + H+  (cytosol)
   Genes: 1116023.3.1951_56.peg

31. 5-aminosalicylic acid acetylation (AC5ASAc)
   5-Aminosalicylic Acid (Mesalamine) + Acetyl-CoA → N-Acetyl-5-Aminosalicylic Acid + CoA  (cytosol)
   Genes: 1116023.3.1768_48.peg

32. Acetaminophen glucuronide beta-glucuronidase (ACMPGLU_GLCAASE)
   Acetaminophen glucuronide + H2O → acetaminophen/ paracetamol + D-glucuronate  (cytosol)
   Genes: 1116023.3.1951_56.peg

33. Acetaminophen Glucuronide beta-glucuronidase (ACMP_GLC_GLCAASE)
   Acetaminophen Glucuronide + H2O → acetaminophen/ paracetamol + D-glucuronate  (cytosol)
   Genes: 1116023.3.1951_56.peg

34. Acetyl 4-Aminobenzoylglycine Glucuronide beta-glucuronidase (AC_AMN_B_GLY_GLC_GLCAASE)
   Acetyl 4-Aminobenzoylglycine Glucuronide + H2O → Acetyl 4-Aminobenzoylglycine + D-glucuronate  (cytosol)
   Genes: 1116023.3.1951_56.peg

35. Glycerone Phosphate Phosphohydrolase (Fostamatinib), periplasmatic (ALKP_R788epp)
   O2 [periplasm] + R788 (Fostamatinib) [periplasm] → CO2 [periplasm] + H+ [cytosol] + phosphate [cytosol] + R406 [periplasm]

36. 4-Hydroxyalprazolam Glucuronide beta-glucuronidase (ALPZ_4OH_GLC_GLCAASE)
   4-Hydroxyalprazolam Glucuronide + H2O → 4-Hydroxyalprazolam + D-glucuronate  (cytosol)
   Genes: 1116023.3.1951_56.peg

37. Alpha-Hydroxyalprazolam Glucuronide beta-glucuronidase (ALPZ_AOH_GLC_GLCAASE)
   Alpha-Hydroxyalprazolam Glucuronide + H2O → Alpha-Hydroxyalprazolam + D-glucuronate  (cytosol)
   Genes: 1116023.3.1951_56.peg

38. Desmethylalfentanil Glucuronide (AM14 Glucuronide) beta-glucuronidase (AM14_GLC_GLCAASE)
   Desmethylalfentanil Glucuronide (AM14 Glucuronide) + H2O → Desmethylalfentanil (AM14) + D-glucuronate + H+  (cytosol)
   Genes: 1116023.3.1951_56.peg

39. AM1c-glucuronide (cyclosporine) beta-glucuronidase (AM1CGLC_GLCAASE)
   AM1c-glucuronide (cyclosporine) + H2O → AM1c (cyclosporine) + D-glucuronate  (cytosol)
   Genes: 1116023.3.1951_56.peg

40. N-(4-Hydroxyphenyl)Propanamide Glucuronide (AM5 Glucuronide) beta-glucuronidase (AM5_GLC_GLCAASE)
   N-(4-Hydroxyphenyl)Propanamide Glucuronide (AM5 Glucuronide) + H2O → N-(4-Hydroxyphenyl)Propanamide (AM5) + D-glucuronate + H+  (cytosol)
   Genes: 1116023.3.1951_56.peg

41. Desmethylnoralfentanil Glucuronide (AM6 Glucuronide) beta-glucuronidase (AM6_GLC_GLCAASE)
   Desmethylnoralfentanil Glucuronide (AM6 Glucuronide) + H2O → Desmethylnoralfentanil (AM6) + D-glucuronate + H+  (cytosol)
   Genes: 1116023.3.1951_56.peg

42. Carboxylamiodarone Glucuronide (M19) beta-glucuronidase (AMIO_C_GLC_GLCAASE)
   Carboxylamiodarone Glucuronide (M19) + H2O → Carboxylamiodarone (M12) + D-glucuronate + H+  (cytosol)
   Genes: 1116023.3.1951_56.peg

43. Amiodarone Glucuronide (M16) beta-glucuronidase (AMIO_GLC_GLCAASE)
   Amiodarone Glucuronide (M16) + H2O → Amiodarone + D-glucuronate + H+  (cytosol)
   Genes: 1116023.3.1951_56.peg

44. Amantadine M6 Glucuronide beta-glucuronidase (AMNTD_M6_GLC_GLCAASE)
   Amantadine M6 Glucuronide + H2O → Oxidation Product Of M3 M6 + D-glucuronate  (cytosol)
   Genes: 1116023.3.1951_56.peg

45. 4-Aminobenzoylglycine Glucuronide beta-glucuronidase (AMN_B_GLY_GLC_GLCAASE)
   4-Aminobenzoylglycine Glucuronide + H2O → 4-Aminobenzoylglycine + D-glucuronate  (cytosol)
   Genes: 1116023.3.1951_56.peg

46. atorvastatin-acyl-glucuronide / G2 beta-glucuronidase (ATVACYLGLUC_GLCAASE)
   atorvastatin-acyl-glucuronide / G2 → atorvastatin-lactone + D-glucuronate  (cytosol)
   Genes: 1116023.3.1951_56.peg

47. atorvastatin-ether-glucuronide -G1 beta-glucuronidase (ATVETHGLUC_GLCAASE)
   atorvastatin-ether-glucuronide -G1 + 2 H2O → atorvastatin-acid + 2 D-glucuronate  (cytosol)
   Genes: 1116023.3.1951_56.peg

48. atorvastatin-lactone-ether-glucuronide / G3 beta-glucuronidase (ATVLACGLUC_GLCAASE)
   atorvastatin-lactone-ether-glucuronide / G3 + H2O → atorvastatin-lactone + D-glucuronate  (cytosol)
   Genes: 1116023.3.1951_56.peg

49. Bis-(P-Hydroxy-Phenyl)-Pyridyl-2-Methane Glucuronide beta-glucuronidase (BHPM_GLC_GLCAASE)
   Bis-(P-Hydroxy-Phenyl)-Pyridyl-2-Methane Glucuronide + H2O → (Bis-(P-Hydroxyphenyl)-Pyridyl-2-Methane + D-glucuronate + H+  (cytosol)
   Genes: 1116023.3.1951_56.peg

50. BILR M10 beta-glucuronidase (BILR_M10_GLCAASE)
   BILR M10 + H2O → BILR 355 + D-glucuronate + H+  (cytosol)
   Genes: 1116023.3.1951_56.peg

51. BILR M12 beta-glucuronidase (BILR_M12_GLCAASE)
   BILR M12 + H2O → BILR M7 + D-glucuronate + H+  (cytosol)
   Genes: 1116023.3.1951_56.peg

52. BILR M15 beta-glucuronidase (BILR_M15_GLCAASE)
   BILR M15 + H2O → BILR M14 + D-glucuronate + H+  (cytosol)
   Genes: 1116023.3.1951_56.peg

53. BILR M16 beta-glucuronidase (BILR_M16_GLCAASE)
   BILR M16 + H2O → BILR 355 + D-glucuronate + H+  (cytosol)
   Genes: 1116023.3.1951_56.peg

54. Bosentan Glucuronide beta-glucuronidase (BSN_GLC_GLCAASE)
   Bosentan Glucuronide + H2O → Bosentan + D-glucuronate + H+  (cytosol)
   Genes: 1116023.3.1951_56.peg

55. Benzoic Acid Glucuronide beta-glucuronidase (BZ_GLC_GLCAASE)
   Benzoic Acid Glucuronide + H2O → benzoate + D-glucuronate + H+  (cytosol)
   Genes: 1116023.3.1951_56.peg

56. Chloramphenicol Microbiota nitroreduction, periplasmatic (CAP_NRepp)
   Chloramphenicol [periplasm] + H+ [cytosol] + NADPH [cytosol] ⇌ H2O [cytosol] + NADP+ [cytosol] + Nitrosochloramphenicol [periplasm]

57. S-carboxy ibuprofen beta-glucuronidase (CARIBUP_S_GLCAASE)
   S-carboxy ibuprofen glucuronide + H2O → S-carboxy ibuprofen + D-glucuronate + H+  (cytosol)
   Genes: 1116023.3.1951_56.peg

58. Carbamazepine Glucuronide beta-glucuronidase (CBZ_GLC_GLCAASE)
   Carbamazepine Glucuronide + H2O → Carbamazepine + D-glucuronate  (cytosol)
   Genes: 1116023.3.1951_56.peg

59. Cytochrome Cbb3 oxidase (Ubiquinol), periplasmatic (CCOuqpp)
   4 H+ [cytosol] + 0.5 O2 [cytosol] + Ubiquinol-8 [cytosol] → H2O [cytosol] + 4 H+ [periplasm] + Ubiquinone-8 [cytosol]

60. CD6168 Glucuronide beta-glucuronidase (CD6168_GLC_GLCAASE)
   CD6168 Glucuronide + H2O → CD6168 + D-glucuronate + 2 H+  (cytosol)
   Genes: 1116023.3.1951_56.peg

61. Chloramphenicol 3-Glucuronide beta-glucuronidase (CHLPHNCL_GLC_GLCAASE)
   Chloramphenicol 3-Glucuronide + H2O → Chloramphenicol + D-glucuronate  (cytosol)
   Genes: 1116023.3.1951_56.peg

62. Carboxycelecoxib Glucuronide beta-glucuronidase (CLCXB_C_GLC_GLCAASE)
   Carboxycelecoxib Glucuronide + H2O → Carboxycelecoxib + D-glucuronate + H+  (cytosol)
   Genes: 1116023.3.1951_56.peg

63. Celecoxib Glucuronide beta-glucuronidase (CLCXB_GLC_GLCAASE)
   Celecoxib Glucuronide + H2O → Celecoxib + D-glucuronate  (cytosol)
   Genes: 1116023.3.1951_56.peg

64. Clopidogrel Acyl-Beta-D-Glucuronide beta-glucuronidase (CLOBI_GLC_GLCAASE)
   Clopidogrel Acyl-Beta-D-Glucuronide + H2O → Clopidogrel Carboxylic Acid + D-glucuronate  (cytosol)
   Genes: 1116023.3.1951_56.peg

65. cerivastatin-M1-glucuronide beta-glucuronidase (CVM1GLUC_GLCAASE)
   cerivastatin-M1-glucuronide + H2O → cerivastatin-M1 + D-glucuronate  (cytosol)
   Genes: 1116023.3.1951_56.peg

66. cerivastatin-M23-glucuronide beta-glucuronidase (CVM23GLUC_GLCAASE)
   cerivastatin-M23-glucuronide + H2O → cerivastatin-M23 + D-glucuronate  (cytosol)
   Genes: 1116023.3.1951_56.peg

67. Clonazepam Microbiota nitroreduction, periplasmatic (CZP_NRepp)
   Clonazepam [periplasm] + 3 H+ [cytosol] + 3 NADPH [cytosol] ⇌ 7-Aminoclonazepam [periplasm] + 2 H2O [cytosol] + 3 NADP+ [cytosol]

68. Deaminated Amiodarone Glucuronide (M14) beta-glucuronidase (DAA_GLC_GLCAASE)
   Deaminated Amiodarone Glucuronide (M14) + H2O → Deaminated Amiodarone (M5) + D-glucuronate  (cytosol)
   Genes: 1116023.3.1951_56.peg

69. Diclofenac Acyl Glucuronide beta-glucuronidase (DCF_GLC_GLCAASE)
   Diclofenac Acyl Glucuronide + H2O → Diclofenac + D-glucuronate + H+  (cytosol)
   Genes: 1116023.3.1951_56.peg

70. Di-N-Desethylamiodarone Glucuronide Conjugate (DDEA_Glc) beta-glucuronidase (DDEA_GLC_GLCAASE)
   Di-N-Desethylamiodarone Glucuronide Conjugate (DDEA_Glc) + H2O → Di-N-Desethylamiodarone (DDEA) + D-glucuronate  (cytosol)
   Genes: 1116023.3.1951_56.peg

71. Desmethylastemozole Glucuronide beta-glucuronidase (DES_ASTZL_GLC_GLCAASE)
   Desmethylastemozole Glucuronide + H2O → Desmethylastemizole + D-glucuronate  (cytosol)
   Genes: 1116023.3.1951_56.peg

72. Digoxin 16-Glucuronide beta-glucuronidase (DIGOXIN_GLC_GLCAASE)
   Digoxin 16-Glucuronide + H2O → Digoxin + D-glucuronate + H+  (cytosol)
   Genes: 1116023.3.1951_56.peg

73. Deleobuvir Glucuronide beta-glucuronidase (DLB_GLC_GLCAASE)
   Deleobuvir Glucuronide + H2O → Deleobuvir + D-glucuronate + 2 H+  (cytosol)
   Genes: 1116023.3.1951_56.peg

74. Donepezil Metabolite M11 beta-glucuronidase (DNPZ_M11_GLCAASE)
   Donepezil Metabolite M11 + H2O → 6-O-Desmethyldonepezil + D-glucuronate  (cytosol)
   Genes: 1116023.3.1951_56.peg

75. Donepezil Metabolite M12 beta-glucuronidase (DNPZ_M12_GLCAASE)
   Donepezil Metabolite M12 + H2O → 5-O-Desmethyl Donepezil + D-glucuronate  (cytosol)
   Genes: 1116023.3.1951_56.peg

76. Donepezil Metabolite M13 beta-glucuronidase (DNPZ_M13_GLCAASE)
   Donepezil Metabolite M13 + H2O → Donepezil Metabolite M9 + D-glucuronate  (cytosol)
   Genes: 1116023.3.1951_56.peg

77. Donepezil Metabolite M14 beta-glucuronidase (DNPZ_M14_GLCAASE)
   Donepezil Metabolite M14 + H2O → Donepezil Metabolite M9 + D-glucuronate  (cytosol)
   Genes: 1116023.3.1951_56.peg

78. Etravarine Dihydroxylated Glucuronide beta-glucuronidase (DOH_ETR_GLC_GLCAASE)
   Etravarine Dihydroxylated Glucuronide + H2O → Etravarine Dihydroxylated (M4, M5, M6) + D-glucuronate + H+  (cytosol)
   Genes: 1116023.3.1951_56.peg

79. Dihydroxyvoriconazole Glucuronide beta-glucuronidase (DOH_VCZ_GLC_GLCAASE)
   Dihydroxyvoriconazole Glucuronide + H2O → Dihydroxyvoriconazole + D-glucuronate + H+  (cytosol)
   Genes: 1116023.3.1951_56.peg

80. Dextrorphan O-Glucuronide beta-glucuronidase (DXO_GLC_GLCAASE)
   Dextrorphan O-Glucuronide + H2O → Dextrorphan + D-glucuronate + H+  (cytosol)
   Genes: 1116023.3.1951_56.peg

81. Efavirenz Glucuronide beta-glucuronidase (EFV_GLC_GLCAASE)
   Efavirenz Glucuronide + H2O → Efavirenz + D-glucuronate + H+  (cytosol)
   Genes: 1116023.3.1951_56.peg

82. Eltrombopag Glucuronide (M2) beta-glucuronidase (ELTR_GLC_GLCAASE)
   Eltrombopag Glucuronide (M2) + H2O → Eltrombopag + D-glucuronate + H+  (cytosol)
   Genes: 1116023.3.1951_56.peg

83. Eltrombopag M4 (Glucuronide Conjugate) beta-glucuronidase (ELTR_M4_GLCAASE)
   Eltrombopag M4 (Glucuronide Conjugate) + H2O → D-glucuronate + H+ + Sb_Y (Intermediate Of M4)  (cytosol)
   Genes: 1116023.3.1951_56.peg

84. Estradiol-17-glucuronide beta-glucuronidase (ESTRADIOLGLC_GLCAASE)
   17beta-estradiol 3-glucosiduronic acid + H2O → Estradiol c + D-glucuronate + H+  (cytosol)
   Genes: 1116023.3.1951_56.peg

85. Estriol-16-glucuronide beta-glucuronidase (ESTRIOLGLC_GLCAASE)
   16-Glucuronide-estriol + H2O → Estriol c + D-glucuronate + H+  (cytosol)
   Genes: 1116023.3.1951_56.peg

86. Estrone-3-glucuronide beta-glucuronidase (ESTRONEGLC_GLCAASE)
   estrone 3-glucosiduronic acid + H2O → Estrone cytosol + D-glucuronate + H+  (cytosol)
   Genes: 1116023.3.1951_56.peg

87. Ezetimibe Glucuronide beta-glucuronidase (EZTMB_GLC_GLCAASE)
   Ezetimibe Glucuronide + H2O → Ezetimibe + D-glucuronate  (cytosol)
   Genes: 1116023.3.1951_56.peg

88. fluvstatin-glucuronide beta-glucuronidase (FVSGLUC_GLCAASE)
   fluvstatin-glucuronide + H2O → fluvastatin + D-glucuronate  (cytosol)
   Genes: 1116023.3.1951_56.peg

89. des-isopropyl-dihydro-fluvastatin-tetranor-glucuronide beta-glucuronidase (FVSTETGLU_GLCAASE)
   des-isopropyl-dihydro-fluvastatin-tetranor-glucuronide + H2O → des-isopropyl-dihydro-fluvastatin-tetranor + D-glucuronate  (cytosol)
   Genes: 1116023.3.1951_56.peg

90. Galantamine Glucuronide beta-glucuronidase (GLTMN_GLC_GLCAASE)
   Galantamine Glucuronide + H2O → D-glucuronate + Galantamine  (cytosol)
   Genes: 1116023.3.1951_56.peg

91. Gemfibrozil 1-O-Beta-Glucuronide beta-glucuronidase (GMFL_GLC_GLCAASE)
   Gemfibrozil 1-O-Beta-Glucuronide + H2O → D-glucuronate + Gemfibrozil + H+  (cytosol)
   Genes: 1116023.3.1951_56.peg

92. M3 Glucuronide beta-glucuronidase (GMFL_MIII_GLC_GLCAASE)
   M3 Glucuronide + H2O → D-glucuronate + Gemfibrozil M3 (Benzoic Acid Metabolite) + H+  (cytosol)
   Genes: 1116023.3.1951_56.peg

93. M2 Glucuronide beta-glucuronidase (GMFL_MII_GLC_GLCAASE)
   M2 Glucuronide + H2O → D-glucuronate + Gemfibrozil M2 (Benzyl Alcohol Metabolite) + H+  (cytosol)
   Genes: 1116023.3.1951_56.peg

94. M1 Glucuronide beta-glucuronidase (GMFL_MI_GLC_GLCAASE)
   M1 Glucuronide + H2O → D-glucuronate + Gemfibrozil M1 (4-Ring Hydroxylated Metabolite) + H+  (cytosol)
   Genes: 1116023.3.1951_56.peg

95. glucuronide-thiomethyl-acetaminophen conjugate beta-glucuronidase (GTACMP_GLCAASE)
   glucuronide-thiomethyl-acetaminophen conjugate + H2O → D-glucuronate + thiomethyl-conjugate-acetaminophen  (cytosol)
   Genes: 1116023.3.1951_56.peg

96. H+/K+ Gastric/Non-Gastric P-ATPase And ABC ATPase, periplasmatic (HKtpp), EC 3.6.3.10, 3.6.3.12
   ATP [cytosol] + H2O [cytosol] + potassium [periplasm] → ADP [cytosol] + H+ [periplasm] + potassium [cytosol] + phosphate [cytosol]

97. Hesperetin 3 7-Diglucuronide beta-glucuronidase (HST_37_DIGLC_GLCAASE)
   H2O + Hesperetin 3,7-Diglucuronide → D-glucuronate + Hesperetin 7-O-Glucuronide (Aglycone Of Hesperidin)  (cytosol)
   Genes: 1116023.3.1951_56.peg

98. Hesperetin 7-O-Glucuronide (Aglycone Of Hesperidin) beta-glucuronidase (HST_7_GLC_GLCAASE)
   H2O + Hesperetin 7-O-Glucuronide (Aglycone Of Hesperidin) → D-glucuronate + Hesperetin  (cytosol)
   Genes: 1116023.3.1951_56.peg

99. Hesperetin 3 7-Diglucuronide beta-glucuronidase (HST_37_DIGLC_GLCAASE2)
   H2O + Hesperetin 3,7-Diglucuronide → D-glucuronate + Hesperetin 3-O-Glucuronide (Aglycone Of Hesperidin)  (cytosol)
   Genes: 1116023.3.1951_56.peg

100. Hesperetin 3-O-Glucuronide (Aglycone Of Hesperidin) beta-glucuronidase (HST_3_GLC_GLCAASE)
   H2O + Hesperetin 3-O-Glucuronide (Aglycone Of Hesperidin) → D-glucuronate + Hesperetin  (cytosol)
   Genes: 1116023.3.1951_56.peg

101. Hesperetin 3-O-Glucuronide 7-Sulfate beta-glucuronidase (HST_3GLC_7S_GLCAASE)
   H2O + Hesperetin 3-O-Glucuronide 7-Sulfate → D-glucuronate + H+ + Hesperetin 7-O-Sulfate  (cytosol)
   Genes: 1116023.3.1951_56.peg

102. Hesperetin 7-O-Glucuronide 3-Sulfate beta-glucuronidase (HST_7GLC_3S_GLCAASE)
   H2O + Hesperetin 7-O-Glucuronide 3-Sulfate → D-glucuronate + H+ + Hesperetin 3-O-Sulfate  (cytosol)
   Genes: 1116023.3.1951_56.peg

103. ibuprofen acyl glucuronide beta-glucuronidase (IBUPGLUC_GLCAASE)
   H2O + ibuprofen acyl glucuronide → D-glucuronate + H+ + ibuprofen-S  (cytosol)
   Genes: 1116023.3.1951_56.peg

104. Indomethacin Glucuronide beta-glucuronidase (IMN_GLC_GLCAASE)
   H2O + Indomethacin Glucuronide → D-glucuronate + H+ + Indomethacin  (cytosol)
   Genes: 1116023.3.1951_56.peg

105. Indanyl Glucuronide M1 beta-glucuronidase (INV_M1_GLCAASE)
   H2O + Indanyl Glucuronide M1 → D-glucuronate + H+ + Indinavir  (cytosol)
   Genes: 1116023.3.1951_56.peg

106. 5-aminosalicylic acid acetylation (ISNZDAc)
   Acetyl-CoA + Isoniazid ⇌ N-Acetylisoniazid + CoA  (cytosol)
   Genes: 1116023.3.1768_48.peg

107. Isosorbide 5-Mononitrate 2-Beta-D-Glucuronide beta-glucuronidase (ISOSORBIDE_5MN_GLC_GLCAASE)
   H2O + Isosorbide 5-Mononitrate 2-Beta-D-Glucuronide → D-glucuronate + Isosorbide 5-Mononitrate  (cytosol)
   Genes: 1116023.3.1951_56.peg

108. Ketoprofen Glucuronide beta-glucuronidase (KPROFEN_GLC_GLCAASE)
   H2O + Ketoprofen Glucuronide → D-glucuronate + H+ + Ketoprofen (2-(3-Benzoylphenyl)Propionic Acid)  (cytosol)
   Genes: 1116023.3.1951_56.peg

109. Losartan-N1-glucuronide beta-glucuronidase (LSTN1GLUC_GLCAASE)
   H2O + Losartan-N1-glucuronide → D-glucuronate + H+ + Losartan  (cytosol)
   Genes: 1116023.3.1951_56.peg

110. Losartan-M4 (glucuronide derivative) beta-glucuronidase (LSTNM4_GLCAASE)
   H2O + Losartan-M4 (glucuronide derivative) → D-glucuronate + H+ + Losartan-E3174/ losartan-M6  (cytosol)
   Genes: 1116023.3.1951_56.peg

111. Losartan-N2-glucuronide / Losartan-M7 beta-glucuronidase (LSTNM7_GLCAASE)
   H2O + Losartan-N2-glucuronide / Losartan-M7 → D-glucuronate + H+ + Losartan  (cytosol)
   Genes: 1116023.3.1951_56.peg

112. Midazolam-glucuronide beta-glucuronidase (MDZGLC_GLCAASE)
   H2O + Midazolam-Glucuronide → D-glucuronate + H+ + Midazolam  (cytosol)
   Genes: 1116023.3.1951_56.peg

113. Midazolam Glucuronide beta-glucuronidase (MDZ_GLC_GLCAASE)
   H2O + Midazolam Glucuronide → D-glucuronate + Midazolam  (cytosol)
   Genes: 1116023.3.1951_56.peg

114. Misonidazole Glucuronide beta-glucuronidase (MISO_GLC_GLCAASE)
   H2O + Misonidazole Glucuronide → D-glucuronate + Misonidazole  (cytosol)
   Genes: 1116023.3.1951_56.peg

115. Morphine 3-Glucuronide beta-glucuronidase (MRPHN_3GLC_GLCAASE)
   H2O + Morphine 3-Glucuronide → D-glucuronate + H+ + Morphine  (cytosol)
   Genes: 1116023.3.1951_56.peg

116. Morphine 6-Glucuronide beta-glucuronidase (MRPHN_6GLC_GLCAASE)
   H2O + Morphine 6-Glucuronide → D-glucuronate + H+ + Morphine  (cytosol)
   Genes: 1116023.3.1951_56.peg

117. Metronidazole Beta-D-Glucuronide beta-glucuronidase (MTZ_GLC_GLCAASE)
   H2O + Metronidazole Beta-D-Glucuronide → D-glucuronate + Metronidazole  (cytosol)
   Genes: 1116023.3.1951_56.peg

118. Nisoldipine (M5) Glucuronide beta-glucuronidase (NSLDP_M5_GLC_GLCAASE)
   H2O + Nisoldipine (M5) Glucuronide → D-glucuronate + H+ + Nisoldipine (M5)  (cytosol)
   Genes: 1116023.3.1951_56.peg

119. Norverapamil Glucuronide beta-glucuronidase (NVERP_GLC_GLCAASE)
   H2O + H+ + Norverapamil Glucuronide → D-glucuronate + Norverapamil  (cytosol)
   Genes: 1116023.3.1951_56.peg

120. beta-glucuronidase reaction product export Norverapamil, periplasmatic (NVERPtepp)
   Norverapamil [cytosol] → Norverapamil [periplasm]

121. Nitrazepam Microbiota nitroreduction, periplasmatic (NZP_NRepp)
   3 H+ [periplasm] + 3 NADPH [cytosol] + Nitrazepam, Benzalin, Neozepam [periplasm] ⇌ 7-Amino Nitrozepam [periplasm] + 2 H2O [periplasm] + 3 NADP+ [cytosol]

122. N-Hydroxylated Phenacetin Glucuronide beta-glucuronidase (N_OH_PHTN_GLC_GLCAASE)
   N-Hydroxylated Phenacetin Glucuronide + H2O → N-Hydroxylated Phenacetin + D-glucuronate  (cytosol)
   Genes: 1116023.3.1951_56.peg

123. O-Desmethylepigalantamine Glucuronide beta-glucuronidase (ODSM_EGLTMN_GLC_GLCAASE)
   H2O + O-Desmethylepigalantamine Glucuronide → D-glucuronate + O-Desmethylepigalantamine  (cytosol)
   Genes: 1116023.3.1951_56.peg

124. O-Desmethylgalantamine Glucuronide beta-glucuronidase (ODSM_GLTMN_GLC_GLCAASE)
   H2O + O-Desmethylgalantamine Glucuronide → D-glucuronate + O-Desmethylgalantamine  (cytosol)
   Genes: 1116023.3.1951_56.peg

125. Etravarine Monohydroxylated Glucuronide (M7) beta-glucuronidase (OH_ETR_GLC_GLCAASE)
   H2O + Etravarine Monohydroxylated Glucuronide (M7) → D-glucuronate + H+ + Etravarine Monohydroxylated (M1, M2, M3)  (cytosol)
   Genes: 1116023.3.1951_56.peg

126. Phenobarbital O-Glucuronide beta-glucuronidase (OH_PBL_GLC_GLCAASE)
   H2O + Phenobarbital O-Glucuronide → D-glucuronate + P-Hydroxyphenobarbital  (cytosol)
   Genes: 1116023.3.1951_56.peg

127. 3-(3-Hydroxyphenyl)Propionate Glucuronide beta-glucuronidase (PHPPA_GLC_GLCAASE)
   H2O + 3-(3-Hydroxyphenyl)Propionate Glucuronide → D-glucuronate + p-hydroxyphenylpropionic acid  (cytosol)
   Genes: 1116023.3.1951_56.peg

128. Phenacetin Glucuronide beta-glucuronidase (PHTN_GLC_GLCAASE)
   H2O + Phenacetin Glucuronide → N-Hydroxylated Phenacetin + D-glucuronate  (cytosol)
   Genes: 1116023.3.1951_56.peg

129. Probenecid Acyl Beta-D-Glucuronide beta-glucuronidase (PROB_GLC_GLCAASE)
   H2O + Probenecid Acyl Beta-D-Glucuronide → D-glucuronate + H+ + Probenecid  (cytosol)
   Genes: 1116023.3.1951_56.peg

130. Prontosil Glucuronide beta-glucuronidase (PRONT_GLC_GLCAASE)
   H2O + Prontosil Glucuronide → D-glucuronate + Prontosil  (cytosol)
   Genes: 1116023.3.1951_56.peg

131. Propranolol Glucuronide beta-glucuronidase (PROPL_GLC_GLCAASE)
   H2O + Propranolol Glucuronide → D-glucuronate + Propranolol  (cytosol)
   Genes: 1116023.3.1951_56.peg

132. Paroxetine Mii Glucuronide beta-glucuronidase (PRX_MII_GLC_GLCAASE)
   H2O + Paroxetine Mii Glucuronide → D-glucuronate + H+ + Paroxetine Mii  (cytosol)
   Genes: 1116023.3.1951_56.peg

133. Paroxetine Mi Glucuronide beta-glucuronidase (PRX_MI_GLC_GLCAASE)
   H2O + Paroxetine Mi Glucuronide → D-glucuronate + H+ + Paroxetine Mi  (cytosol)
   Genes: 1116023.3.1951_56.peg

134. pitavastatin-glucuronide beta-glucuronidase (PTVSTGLUC_GLCAASE)
   2 H2O + pitavastatin-glucuronide → 2 D-glucuronate + 2 H+ + pitavastatin  (cytosol)
   Genes: 1116023.3.1951_56.peg

135. pravastatin glucuronide beta-glucuronidase (PVSGLUC_GLCAASE)
   H2O + pravastatin glucuronide → D-glucuronate + pravastatin  (cytosol)
   Genes: 1116023.3.1951_56.peg

136. Lactam N-Glucuronide Of R406 beta-glucuronidase (R406_GLC_GLCAASE)
   H2O + Lactam N-Glucuronide Of R406 → D-glucuronate + H+ + R406  (cytosol)
   Genes: 1116023.3.1951_56.peg

137. Glucuronide R529 beta-glucuronidase (R529_GLC_GLCAASE)
   H2O + Glucuronide R529 → D-glucuronate + H+ + R529  (cytosol)
   Genes: 1116023.3.1951_56.peg

138. Regorafenib-glucuronide beta-glucuronidase (REGFNB_GLC_GLCAASE)
   H2O + regorafenib-N-ß-glucuronide → D-glucuronate + H+ + Regorafenib  (cytosol)
   Genes: 1116023.3.1951_56.peg

139. Repaglinide Acyl-Beta-D-Glucuronide beta-glucuronidase (REP_GLC_GLCAASE)
   H2O + Repaglinide Acyl-Beta-D-Glucuronide → D-glucuronate + H+ + Repaglinide  (cytosol)
   Genes: 1116023.3.1951_56.peg

140. SKF 104557 Carbamyl Glucuronide beta-glucuronidase (RPN_104557_CB_GLC_GLCAASE)
   H2O + SKF 104557 Carbamyl Glucuronide → CO2 + D-glucuronate + H+ + SKF 104557 (N-Despropyl Ropinirole)  (cytosol)
   Genes: 1116023.3.1951_56.peg

141. SKF 96990 Glucuronide beta-glucuronidase (RPN_96990_GLC_GLCAASE)
   H2O + SKF 96990 Glucuronide → D-glucuronate + SKF 96990  (cytosol)
   Genes: 1116023.3.1951_56.peg

142. SKF 89124 Glucuronide beta-glucuronidase (RPN_OH_GLC_GLCAASE)
   H2O + SKF 89124 Glucuronide → D-glucuronate + Hydroxy Ropinirole  (cytosol)
   Genes: 1116023.3.1951_56.peg

143. rosuvastatin-glucuronide beta-glucuronidase (RSVGLUC_GLCAASE)
   2 H2O + rosuvastatin-glucuronide → 2 D-glucuronate + 2 H+ + rosuvastatin  (cytosol)
   Genes: 1116023.3.1951_56.peg

144. R-6-Hydroxywarfarin Glucuronate beta-glucuronidase (R_6OH_WARF_GLC_GLCAASE)
   R-6-Hydroxywarfarin Glucuronate + H2O → R-6-Hydroxywarfarin + D-glucuronate + 2 H+  (cytosol)
   Genes: 1116023.3.1951_56.peg

145. R-7-Hydroxy Warfarin Glucuronate beta-glucuronidase (R_7OH_WARF_GLC_GLCAASE)
   R-7-Hydroxy Warfarin Glucuronate + H2O → R-7-Hydroxywarfarin + D-glucuronate + 2 H+  (cytosol)
   Genes: 1116023.3.1951_56.peg

146. R-8-Hydroxywarfarin Glucuronate beta-glucuronidase (R_8OH_WARF_GLC_GLCAASE)
   R-8-Hydroxywarfarin Glucuronate + H2O → R-8-Hydroxywarfarin + D-glucuronate + 2 H+  (cytosol)
   Genes: 1116023.3.1951_56.peg

147. SCH 488128 beta-glucuronidase (SCH_488128_GLCAASE)
   H2O + SCH 488128 → Ezetimibe + D-glucuronate  (cytosol)
   Genes: 1116023.3.1951_56.peg

148. SCH 57871 Glucuronide beta-glucuronidase (SCH_57871_GLC_GLCAASE)
   H2O + SCH 57871 Glucuronide → D-glucuronate + SCH 57871  (cytosol)
   Genes: 1116023.3.1951_56.peg

149. Selenate reductase (2-demethylmenaquinone), periplasmatic (SELRdmqpp)
   2-Demethylmenaquinol 8 [cytosol] + selenate [periplasm] → 2-Demethylmenaquinone 8 [cytosol] + H2O [periplasm] + selenite [periplasm]

150. Selenate reductase (Menaquinol), periplasmatic (SELRmqpp)
   Menaquinol 8 [cytosol] + selenate [periplasm] → H2O [periplasm] + Menaquinone 8 [cytosol] + selenite [periplasm]

151. Nw 1689 Acyl Glucuronide beta-glucuronidase (SFND_1689_GLC_GLCAASE)
   H2O + Nw 1689 Acyl Glucuronide → D-glucuronate + H+ + Nw 1689 (N-Dealkylated Safinamide)  (cytosol)
   Genes: 1116023.3.1951_56.peg

152. Sulfathiazole Glucuronide beta-glucuronidase (SFTZ_GLC_GLCAASE)
   H2O + Sulfathiazole Glucuronide → D-glucuronate + Sulfathiazole  (cytosol)
   Genes: 1116023.3.1951_56.peg

153. simvastatin-acyl-glucuronide beta-glucuronidase (SIMVGLUC_GLCAASE)
   H2O + simvastatin-acyl-glucuronide → D-glucuronate + H+ + simvastatin dihydroxy acid form  (cytosol)
   Genes: 1116023.3.1951_56.peg

154. 2-Sulfamoylacetylphenol Glucuronide beta-glucuronidase (SMAP_GLC_GLCAASE)
   H2O + 2-Sulfamoylacetylphenol Glucuronide → D-glucuronate + H+ + 2-Sulfamoylacetylphenol  (cytosol)
   Genes: 1116023.3.1951_56.peg

155. SN38 glucuronide beta-glucuronidase (SN38G_GLCAASE)
   H2O + SN38 glucuronide → D-glucuronate + H+ + SN-38  (cytosol)
   Genes: 1116023.3.1951_56.peg

156. Sulfinpyrazone Glucuronide beta-glucuronidase (SPZ_GLC_GLCAASE)
   H2O + Sulfinpyrazone Glucuronide → D-glucuronate + Sulfinpyrazone  (cytosol)
   Genes: 1116023.3.1951_56.peg

157. Sulfinpyrazone Sulfone Glucuronide beta-glucuronidase (SPZ_SFN_GLC_GLCAASE)
   H2O + Sulfinpyrazone Sulfone Glucuronide → D-glucuronate + Sulfinpyrazone Sulfone  (cytosol)
   Genes: 1116023.3.1951_56.peg

158. Sitagliptin M3 (Ether Glucuronide Conjugate Of A Hydroxylated Derivative) beta-glucuronidase (STG_M3_GLCAASE)
   H2O + Sitagliptin M3 (Ether Glucuronide Conjugate Of A Hydroxylated Derivative) → D-glucuronate + Sitagliptin  (cytosol)
   Genes: 1116023.3.1951_56.peg

159. Sitagliptin M4 (N-Carbomyl Glucuronide Conjugate) beta-glucuronidase (STG_M4_GLCAASE)
   H2O + H+ + Sitagliptin M4 (N-Carbomyl Glucuronide Conjugate) → CO2 + D-glucuronate + Sitagliptin  (cytosol)
   Genes: 1116023.3.1951_56.peg

160. S-4-Hydroxywarfarin Glucuronate beta-glucuronidase (S_4OH_WARF_GLC_GLCAASE)
   S-4-Hydroxywarfarin Glucuronate + H2O → S-4-Hydroxywarfarin + D-glucuronate + 2 H+  (cytosol)
   Genes: 1116023.3.1951_56.peg

161. S-6-Hydroxywarfarin Glucuronate beta-glucuronidase (S_6OH_WARF_GLC_GLCAASE)
   S-6-Hydroxywarfarin Glucuronate + H2O → S-6-Hydroxywarfarin + D-glucuronate + 2 H+  (cytosol)
   Genes: 1116023.3.1951_56.peg

162. N-(2-Methyl-3-Chlorophenyl)-Anthranilic Acid beta-glucuronidase (TAT_GLCAASE)
   H2O + N-(2-Methyl-3-Chlorophenyl)-Anthranilic Acid → D-glucuronate + H+ + Tolfenamic Acid  (cytosol)
   Genes: 1116023.3.1951_56.peg

163. Troglitazone Glucuronide beta-glucuronidase (TGZ_GLC_GLCAASE)
   H2O + Troglitazone Glucuronide → D-glucuronate + Troglitazone  (cytosol)
   Genes: 1116023.3.1951_56.peg

164. NAD(P) transhydrogenase, periplasmatic (THD2pp), EC 1.6.1.1
   2 H+ [periplasm] + NADH [cytosol] + NADP+ [cytosol] → 2 H+ [cytosol] + NAD+ [cytosol] + NADPH [cytosol]

165. N-(2-Hydroxymethyl-3-Chlorophenyl)-Anthranilic Acid beta-glucuronidase (TLF_A_M1_GLCAASE)
   H2O + N-(2-Hydroxymethyl-3-Chlorophenyl)-Anthranilic Acid → D-glucuronate + H+ + Tolfenamic Acid 2  (cytosol)
   Genes: 1116023.3.1951_56.peg

166. N-(2-Hydroxymethyl-3-Chloro-4-Hydroxyphenyl)-Anthranilic Acid beta-glucuronidase (TLF_A_M2_GLCAASE)
   H2O + N-(2-Hydroxymethyl-3-Chloro-4-Hydroxyphenyl)-Anthranilic Acid → D-glucuronate + H+ + Tolfenamic Acid 2A  (cytosol)
   Genes: 1116023.3.1951_56.peg

167. N-(2-Formyl-3-Chlorophenyl) Anthranilic Acid beta-glucuronidase (TLF_A_M3_GLCAASE)
   H2O + N-(2-Formyl-3-Chlorophenyl) Anthranilic Acid → D-glucuronate + H+ + Tolfenamic Acid 3  (cytosol)
   Genes: 1116023.3.1951_56.peg

168. Tolfenamic Acid M4A beta-glucuronidase (TLF_A_M4A_GLCAASE)
   H2O + Tolfenamic Acid M4A → D-glucuronate + H+ + Tolfenamic Acid 1A  (cytosol)
   Genes: 1116023.3.1951_56.peg

169. N-(2-Methyl-3- Chloro-4-Hydroxyphenyl)-Anthranilic Acid beta-glucuronidase (TLF_A_M4_GLCAASE)
   H2O + N-(2-Methyl-3- Chloro-4-Hydroxyphenyl)-Anthranilic Acid → D-glucuronate + H+ + Tolfenamic Acid 1A  (cytosol)
   Genes: 1116023.3.1951_56.peg

170. Tolfenamic Acid M5A beta-glucuronidase (TLF_A_M5A_GLCAASE)
   H2O + Tolfenamic Acid M5A → D-glucuronate + Tolfenamic Acid 1B  (cytosol)
   Genes: 1116023.3.1951_56.peg

171. Tolfenamic Acid M5B beta-glucuronidase (TLF_A_M5B_GLCAASE)
   H2O + Tolfenamic Acid M5B → D-glucuronate + N-(2-Methyl-3-Chloro-5-Hydroxyphenyl)-Anthranilic Acid  (cytosol)
   Genes: 1116023.3.1951_56.peg

172. N-(2-Methyl-3-Chloro-5-Hydroxyphenyl)-Anthranilic Acid beta-glucuronidase (TLF_A_M5_GLCAASE)
   H2O + N-(2-Methyl-3-Chloro-5-Hydroxyphenyl)-Anthranilic Acid → D-glucuronate + H+ + Tolfenamic Acid 1B  (cytosol)
   Genes: 1116023.3.1951_56.peg

173. N-(2-Carboxy-3-Chlorophenyl)-Anthranilic Acid beta-glucuronidase (TLF_A_M6_GLCAASE)
   H2O + N-(2-Carboxy-3-Chlorophenyl)-Anthranilic Acid → D-glucuronate + H+ + Tolfenamic Acid 4  (cytosol)
   Genes: 1116023.3.1951_56.peg

174. N-(2-Methyl-3-Chloro-4-Metoxyphenyl)-Anthranilic Acid beta-glucuronidase (TLF_A_M9_GLCAASE)
   H2O + N-(2-Methyl-3-Chloro-4-Metoxyphenyl)-Anthranilic Acid → D-glucuronate + H+ + Tolfenamic Acid 1X  (cytosol)
   Genes: 1116023.3.1951_56.peg

175. Telmisartan Glucuronide beta-glucuronidase (TLMS_GLC_GLCAASE)
   H2O + Telmisartan Glucuronide → D-glucuronate + H+ + Telmisartan  (cytosol)
   Genes: 1116023.3.1951_56.peg

176. Tolcapone N-Acetyl Amino Glucuronide beta-glucuronidase (TOLCP_AC_GLC_GLCAASE)
   H2O + Tolcapone N-Acetyl Amino Glucuronide → D-glucuronate + Tolcapone N-Acetyl Amino Metabolite  (cytosol)
   Genes: 1116023.3.1951_56.peg

177. Tolcapone Amine Glucuronide beta-glucuronidase (TOLCP_AM_GLC_GLCAASE)
   H2O + Tolcapone Amine Glucuronide → D-glucuronate + Tolcapone Amine Derivative  (cytosol)
   Genes: 1116023.3.1951_56.peg

178. Tolcapone 3-Beta-D-Glucuronide beta-glucuronidase (TOLCP_GLC_GLCAASE)
   H2O + Tolcapone 3-Beta-D-Glucuronide → D-glucuronate + Tolcapone  (cytosol)
   Genes: 1116023.3.1951_56.peg

179. Tempol 1-O-Glucuronide And 4-O-Glucoside beta-glucuronidase (TPNO_1GLC_4G_GLCAASE)
   H2O + Tempol 1-O-Glucuronide And 4-O-Glucoside → D-glucuronate + H+ + Tempol 4-O-Glucoside  (cytosol)
   Genes: 1116023.3.1951_56.peg

180. Tempol 4-O-Glucuronide beta-glucuronidase (TPNO_4GLC_GLCAASE)
   H2O + Tempol 4-O-Glucuronide → D-glucuronate + H+ + Tempol Hydroxylamine  (cytosol)
   Genes: 1116023.3.1951_56.peg

181. thiomethyl-sulphoxide-acetaminophen-glucuronide beta-glucuronidase (TSACMGLUC_GLCAASE)
   H2O + thiomethyl-sulphoxide-acetaminophen-glucuronide → D-glucuronate + thiomethyl-sulphoxide-conjugate-acetaminophen  (cytosol)
   Genes: 1116023.3.1951_56.peg

182. Eltrombopag M3 (Glucuronide Conjugate) beta-glucuronidase (ELTR_M3_GLCAASE)
   2 S-Adenosyl-L-homocysteine + Eltrombopag M3 (Glucuronide Conjugate) + 4 H+ + 2 NADH → 2 S-Adenosyl-L-methionine + D-glucuronate + 2 NAD+ + Sb-611855 (Intermediate Of M3)  (cytosol)
   Genes: 1116023.3.1951_56.peg

183. glucuronide-conjugate of 3-methoxy-acetaminophen beta-glucuronidase (GLC3MEACP_GLCAASE)
   S-Adenosyl-L-methionine + glucuronide-conjugate of 3-methoxy-acetaminophen + H2O → 3-methoxy-acetaminophen + S-Adenosyl-L-homocysteine + D-glucuronate + H+  (cytosol)
   Genes: 1116023.3.1951_56.peg

Genes: 1116023.3.1951_56.peg, 1116023.3.2589_36.peg, 1116023.3.1768_48.peg